Complex alcohol metabolism in Saccharomyces cerevisiae S288C
Subsystem of Model Exported from COBRA Toolbox (hongzhonglu/yeast_GEM_multi_omics_analysis), a genome-scale metabolic model of Saccharomyces cerevisiae S288C. It holds 16 reactions and 14 genes.

1. 3-methyl-2-oxobutanoate decarboxylase (r_0062)
   3-methyl-2-oxobutanoate + H+ -> carbon dioxide + isobutyraldehyde  (cytoplasm)
   Genes: PDC6 or PDC1 or PDC5

2. aldehyde dehydrogenase (isobutyl alcohol, NAD) (r_0182)
   H+ + isobutyraldehyde + NADH -> isobutanol + NAD  (cytoplasm)
   Genes: ADH5 or SFA1 or ADH1

3. alcohol acetyltransferase (isobutyl alcohol) (r_0161)
   acetyl-CoA + isobutanol -> coenzyme A + isobutyl acetate  (cytoplasm)
   Genes: ATF2 or ATF1

4. aldehyde dehydrogenase (isobutyl alcohol, NADP) (r_0184)
   H+ + isobutyraldehyde + NADPH -> isobutanol + NADP(+)  (cytoplasm)
   Genes: ADH7 or ADH6

5. 3-methyl-2-oxopentanoate decarboxylase (r_0064)
   (S)-3-methyl-2-oxopentanoate + H+ -> 2-methylbutanal + carbon dioxide  (cytoplasm)
   Genes: THI3 or PDC6 or PDC1 or PDC5

6. aldehyde dehydrogenase (2-methylbutanol, NAD) (r_0166)
   2-methylbutanal + H+ + NADH -> 2-methylbutanol + NAD  (cytoplasm)
   Genes: ADH5 or SFA1 or ADH1

7. alcohol acetyltransferase (2-methylbutanol) (r_0158)
   2-methylbutanol + acetyl-CoA -> 2-methylbutyl acetate + coenzyme A  (cytoplasm)
   Genes: ATF2 or ATF1

8. aldehyde dehydrogenase (2-methylbutanol, NADP) (r_0168)
   2-methylbutanal + H+ + NADPH -> 2-methylbutanol + NADP(+)  (cytoplasm)
   Genes: ADH7 or YPR1 or ADH6

9. alcohol acetyltransferase (ethanol) (r_0159)
   acetyl-CoA + ethanol -> coenzyme A + ethyl acetate  (cytoplasm)
   Genes: ATF2 or ATF1

10. alcohol acetyltransferase (phenylethanol alcohol) (r_0162)
   2-phenylethanol + acetyl-CoA -> coenzyme A + phenethyl acetate  (cytoplasm)
   Genes: ATF2 or ATF1

11. aldehyde dehydrogenase (2-methylbutanol, NAD) (r_0167)
   2-methylbutanal + H+ + NADH -> 2-methylbutanol + NAD  (cytoplasm)
   Genes: ADH4 or ADH3

12. aldehyde dehydrogenase (isoamyl alcohol, NAD) (r_0179)
   3-methylbutanal + H+ + NADH -> isoamylol + NAD  (cytoplasm)
   Genes: ADH5 or SFA1 or ADH1
   Note: MetaNetX ID curated (PR #220)

13. alcohol acetyltransferase (isoamyl alcohol) (r_0160)
   acetyl-CoA + isoamylol -> coenzyme A + isoamyl acetate  (cytoplasm)
   Genes: ATF2 or ATF1

14. aldehyde dehydrogenase (isoamyl alcohol, NAD) (r_0180)
   3-methylbutanal + H+ + NADH -> isoamylol + NAD  (cytoplasm)
   Genes: ADH4 or ADH3
   Note: MetaNetX ID curated (PR #220)

15. aldehyde dehydrogenase (isoamyl alcohol, NADP) (r_0181)
   3-methylbutanal + H+ + NADPH -> isoamylol + NADP(+)  (cytoplasm)
   Genes: ADH7 or ADH6
   Note: MetaNetX ID curated (PR #220)

16. aldehyde dehydrogenase (isobutyl alcohol, NAD) (r_0183)
   H+ + isobutyraldehyde + NADH -> isobutanol + NAD  (cytoplasm)
   Genes: ADH4 or ADH3

Genes: PDC6, PDC1, PDC5, THI3, ATF2, ATF1, ADH5, SFA1, ADH1, ADH4, ADH3, ADH7, YPR1, ADH6